One subsystem of AGORA2 Streptococcus mutans NLML8, a genome-scale metabolic model of Streptococcus mutans NLML8, version 2.01: 8 reactions and 7 genes.

1. N-acetylglutamate synthase, EC 2.3.1.1
   Acetyl-CoA + L-glutamate -> N-acetyl-L-glutamate(2-) + Coenzyme A + proton  (cytosol)
   Genes: 857115.3.974_19_1.peg or 857115.3.974_19_1.peg
   MetaNetX MNXR30582

2. Acetylornithine deacetylase, reversible, EC 3.5.1.14, 3.5.1.16
   N(2)-acetyl-L-ornithine + Water <-> Acetate + Ornithine  (cytosol)
   Genes: 857115.3.976_8.peg
   MetaNetX MNXR30607

3. Glycine Amidinotransferase, Cytosolic, EC 2.1.4.1
   L-arginine + Glycine <-> guanidinoacetic acid + Ornithine  (cytosol)
   Genes: SMU88_RS08110
   MetaNetX MNXR100312

4. ornithine carbamoyltransferase, EC 2.1.3.3
   Carbamoyl phosphate + Ornithine <-> L-citrulline + proton + hydrogenphosphate  (cytosol)
   Genes: 857115.3.1047_21.peg
   MetaNetX MNXR51003

5. Ornithine Decarboxylase, EC 4.1.1.17
   proton + Ornithine -> Carbon dioxide + Putrescine  (cytosol)
   Genes: SMU88_RS05275 or I6L88_RS01175
   Rhea 22967; KEGG R00670; MetaNetX MNXR102209

6. Spermidine Synthase, EC 2.5.1.16
   S-Adenosylmethioninamine + Putrescine -> 5-Methylthioadenosine + proton + Spermidine  (cytosol)
   KEGG R01920; MetaNetX MNXR95860

7. N-acetyl-g-glutamyl-phosphate reductase, EC 1.2.1.38
   2-acetamido-5-oxopentanoate + Nicotinamide adenine dinucleotide phosphate + hydrogenphosphate <-> N-acetyl-L-gamma-glutamyl phosphate(3-) + proton + Nicotinamide adenine dinucleotide phosphate - reduced  (cytosol)
   Genes: 857115.3.975_5.peg
   MetaNetX MNXR571

8. L-Glutamate 5-Semialdehyde Dehydratase (Spontaneous)
   L-Glutamate 5-semialdehyde -> 1-Pyrroline-5-carboxylate + Water + proton  (cytosol)
   Rhea 28237; KEGG R03314; MetaNetX MNXR99897

Genes: 857115.3.974_19_1.peg, 857115.3.976_8.peg, 857115.3.975_5.peg, SMU88_RS08110, 857115.3.1047_21.peg, SMU88_RS05275, I6L88_RS01175

Subsystem: Urea cycle